Biosynthesis of ansamycins in Francisella tularensis subsp. holarctica (strain OSU18)
Subsystem of Path2Models BMID000000141504, a genome-scale metabolic model of Francisella tularensis subsp. holarctica (strain OSU18). It holds 1 reaction and 1 gene.
The model assigns no subsystems; reactions are grouped by the KEGG pathway of their KEGG reaction, so a group may be only a fragment of its pathway. Arrows are two-way because the pipeline did not curate directions.

1. sedoheptulose-7-phosphate:D-glyceraldehyde-3-phosphate glycolaldehydetransferase, EC 2.2.1.-, 2.2.1.1
   sedoheptulose 7-phosphate(2-) + 1-deoxy-1-imino-D-erythrose 4-phosphate <-> 3-amino-3-deoxy-D-fructose 6-phosphate + D-ribose 5-phosphate  (intracellular)
   Genes: FTH_1120